iMM1415 (ImNotaGit/MTA): C5-Branched dibasic acid metabolism
Organism: Mus musculus
8 reactions and 3 genes.

reaction | equation | compartment | EC | gene rule | PMID
ITCOAL1m: Itaconate--CoA ligase (GDP-forming), mitochondrial | CoA + GTP C10H12N5O14P3 + Itaconate C5H4O4 <=> GDP C10H12N5O11P2 + Itaconyl CoA C26H35N7O19P3S + Phosphate | mitochondrion | 6.2.1.4 | Suclg1 and Suclg2 | -
CITMCOAHm: L-Citramalyl-CoA hydro-lyase, mitochondrial | H2O + Itaconyl CoA C26H35N7O19P3S <=> L-Citramalyl-CoA | mitochondrion | 4.2.1.56 | - | -
CITMCOALm: L-Citramalyl-CoA pyruvate-lyase | L-Citramalyl-CoA => Acetyl-CoA + Pyruvate | mitochondrion | 4.1.3.25 | - | -
MGACONm: Methylglutaconase, mitochondrial | L-Citramalyl-CoA <=> H2O + Mesaconyl-CoA | mitochondrion | - | - | -
MECOALm: Mesaconate--CoA ligase (ADP-forming), mitochondrial | ATP C10H12N5O13P3 + CoA + Mesaconate;(E)-2-Methyl-2-butenedioic acid <=> ADP C10H12N5O10P2 + Mesaconyl-CoA + Phosphate | mitochondrion | - | Suclg1 and Sucla2 | -
MECOAS1m: Mesaconate--CoA ligase (GDP-forming) | CoA + GTP C10H12N5O14P3 + Mesaconate;(E)-2-Methyl-2-butenedioic acid <=> GDP C10H12N5O11P2 + Mesaconyl-CoA + Phosphate | mitochondrion | - | Suclg1 and Suclg2 | -
MESCOALm: Mesaconyl-CoA pyruvate-lyase | H2O + Mesaconyl-CoA => Acetyl-CoA + Pyruvate | mitochondrion | - | - | -
ITCOALm: Itaconate  CoA ligase  ADP forming   mitochondrial | ATP C10H12N5O13P3 + CoA + Itaconate C5H4O4 <=> ADP C10H12N5O10P2 + Itaconyl CoA C26H35N7O19P3S + Phosphate | mitochondrion | 6.2.1.5 | Suclg1 and Sucla2 | -

Genes: Suclg1, Suclg2, Sucla2